Histidine Biosynthesis in Desulfovibrio desulfuricans
Subsystem of Desulfovibrio_desulfuricans_G20_SEED_model (yw595/SEED), a genome-scale metabolic model of Desulfovibrio desulfuricans. It holds 8 reactions and 8 genes.

- 2-Oxoglutarate + L-histidinol-phosphate ⇌ L-Glutamate + imidazole acetol-phosphate in the cytosol. 5-Amino-2-oxopentanoate:2-oxoglutarate aminotransferase (EC 2.6.1.9), encoded by peg.660.
- H2O + L-histidinol-phosphate → Phosphate + H+ + L-Histidinol in the cytosol. L-Histidinol-phosphate phosphohydrolase (EC 3.1.3.15), encoded by peg.886.
- NAD + L-Histidinol ⇌ NADH + H+ + L-Histidinal in the cytosol. L-Histidinol:NAD+ oxidoreductase (EC 1.1.1.23), encoded by peg.27.
- H2O + NAD + L-Histidinal ⇌ NADH + 2 H+ + L-Histidine in the cytosol. L-Histidinal:NAD+ oxidoreductase (EC 1.1.1.23), encoded by peg.27.
- ATP + PRPP → PPi + Phosphoribosyl-ATP in the cytosol. 1-(5-Phospho-D-ribosyl)-ATP:pyrophosphate phosphoribosyl-transferase (EC 2.4.2.17), encoded by peg.2398.
- L-Glutamine + phosphoribulosylformimino-AICAR-phosphate → L-Glutamate + H+ + D-erythro-imidazol-glycerol-phosphate + AICAR in the cytosol. Imidazole-glycerol-3-phosphate synthase (EC 2.4.2.-, 4.1.3.-, 4.3.2.10), encoded by peg.1841 and peg.1842.
- D-erythro-imidazol-glycerol-phosphate → H2O + imidazole acetol-phosphate in the cytosol. D-erythro-1-(Imidazol-4-yl)glycerol 3-phosphate hydro-lyase (EC 4.2.1.19), encoded by peg.674.
- H2O + Phosphoribosyl-AMP ⇌ phosphoribosylformiminoaicar-phosphate in the cytosol. 1-(5-phospho-D-ribosyl)-AMP 1,6-hydrolase (EC 3.5.4.19), encoded by peg.2399.